De Novo Triacylglycerol Biosynthesis TG(14:0/22:2(13Z,16Z)/22:0) (PW133758)

Organism: Mus musculus
Category: Metabolic
Propagated by homology from PW017560

Description
A triglyceride (TG, triacylglycerol, TAG, or triacylglyceride) is an ester derived from glycerol and three fatty acids. Triglycerides are the main constituents of body fat in humans and other animals, as well as vegetable fat. They are also present in the blood to enable the bidirectional transference of adipose fat and blood glucose from the liver, and are a major component of human skin oils. (Wikipedia) De novo biosynthesis of triglycerides is also known as the phosphatidic acid pathway, and it is mainly associated with the liver and adipose tissue. All membrane-localized enzymes are coloured dark green in the image. First, dihydroxyacetone phosphate (or glycerone phosphate) from glycolysis is used by the cytosolic enzyme glycerol-3-phosphate dehydrogenase [NAD(+)] to synthesize sn-glycerol 3-phosphate. Second, the mitochondrial outer membrane enzyme glycerol-3-phosphate acyltransferase esterifies an acyl-group to the sn-1 position of sn-glycerol 3-phosphate to form 1-acyl-sn-glycerol 3-phosphate (lysophosphatidic acid or LPA). The next three steps are localized to the endoplasmic reticulum membrane. The enzyme 1-acyl-sn-glycerol-3-phosphate acyltransferase converts LPA into phosphatidic acid (1,2-diacyl-sn-glycerol 3-phosphate) by esterifying an acyl-group to the sn-2 position of the glycerol backbone. Next, magnesium-dependent phosphatidate phosphatase catalyzes the conversion of phosphatidic acid into diacylglycerol. Last, the enzyme diacylglycerol O-acyltransferase synthesizes triacylglycerol from diacylglycerol and a fatty acyl-CoA.

Reactions among these elements
1. Dihydroxyacetone phosphate + NADH => Glycerol 3-phosphate + NAD; catalysed by Glycerol-3-phosphate dehydrogenase [NAD(+)], cytoplasmic (Gpd1)
2. Tetradecanoyl-CoA  + Glycerol 3-phosphate => Coenzyme A + LysoPA(14:0/0:0); catalysed by Glycerol-3-phosphate acyltransferase (Gpam), glycerol-3-phosphate acyltransferase
3. LysoPA(14:0/0:0) + Docosadienoyl-CoA => Coenzyme A + PA(14:0/22:2(13Z,16Z)); catalysed by 1-Acyl-sn-glycerol-3-phosphate acyltransferase (Agpat2)
4. PA(14:0/22:2(13Z,16Z)) + Water => DG(14:0/22:2(13Z,16Z)/0:0) + Phosphate; catalysed by Phosphatidate phosphatase (Lpin1)
5. DG(14:0/22:2(13Z,16Z)/0:0) + Docosanoyl-CoA => TG(14:0/22:2(13Z,16Z)/22:0) + Coenzyme A; catalysed by Diacylglycerol O-acyltransferase

Proteins
Glycerol-3-phosphate dehydrogenase [NAD(+)], cytoplasmic (Gpd1, P13707)

Metabolites
Coenzyme A; DG(14:0/22:2(13Z,16Z)/0:0); Dihydroxyacetone phosphate; Docosadienoyl-CoA; Docosanoyl-CoA; Glycerol 3-phosphate; Hydrogen Ion; LysoPA(14:0/0:0); NAD; NADH; PA(14:0/22:2(13Z,16Z)); Phosphate; Tetradecanoyl-CoA ; TG(14:0/22:2(13Z,16Z)/22:0); Water